One subsystem of 2702.153 (emmamglass/bacterialvaginosis_interactions), a genome-scale metabolic model of Gardnerella vaginalis: 5 reactions and 6 genes.
The model file names no subsystems; reactions are grouped by the subsystem or pathway that their identifiers have in BiGG, VMH, KEGG or MetaCyc, so a group may be only a fragment of its pathway.
Gene identifiers with a prefix, such as gva:HMPREF0424_1220, appear to be sequence matches in KEGG and can belong to other species.

reaction | equation | compartment | EC | gene rule | PMID
Phenylalanine Transaminase | L-Glutamate + Phenylpyruvate <-> 2-Oxoglutarate + L-Phenylalanine | cytosol | 2.6.1.1, 2.6.1.5, 2.6.1.57 | gva:HMPREF0424_1220 | -
Acetaldehyde Dehydrogenase (Acetylating) | NAD + CoA + Acetaldehyde <-> NADH + Acetyl-CoA + H+ | cytosol | 1.2.1.10 | gvh:HMPREF9231_0240 | -
Phenylpyruvate keto-enol-isomerase | Phenylpyruvate <-> enol-Phenylpyruvate | cytosol | 5.3.2.1 | mmai:sS8_5297 | -
2-phenylacetamide amidohydrolase | 2-Phenylacetamide + H2O + H+ <-> NH3 + PACT | cytosol | 3.5.1.4 | lagg:B0E33_10030 | -
Phenylacetate-Coa Ligase | PACT + ATP + CoA -> Phenylacetyl-CoA + PPi + AMP + 2 H+ | cytosol | 6.2.1.30 | dba:Dbac_1405 or dwd:DSCW_47150 | -

Genes: dba:Dbac_1405, dwd:DSCW_47150, gva:HMPREF0424_1220, gvh:HMPREF9231_0240, mmai:sS8_5297, lagg:B0E33_10030

Subsystem: Phenylalanine metabolism